Path2Models BMID000000141688: genome-scale metabolic model of Mus musculus
Generated automatically from KEGG and MetaCyc with the SuBliMinaL Toolbox for the Path2Models project (PMID 24180668). The file also holds 2707 placeholder transport steps without genes, one for each metabolite, which are not listed.

The model has 2900 reactions, 5355 metabolites and 4381 genes. Metabolites by compartment: intracellular 2661, extracellular 2661, biomass 33.
The model assigns no subsystems; reactions are grouped by the KEGG pathway of their KEGG reaction, so a group may be only a fragment of its pathway. Arrows are two-way because the pipeline did not curate directions.

Subsystems (reactions, genes):
- Reactions with no subsystem: 977, 2126
- Purine metabolism: 107, 343
- Steroid hormone biosynthesis: 98, 75
- Pyrimidine metabolism: 84, 147
- Metabolism of xenobiotics by cytochrome P450: 72, 96
- Arginine and proline metabolism: 63, 110
- Tyrosine metabolism: 55, 66
- Glycerophospholipid metabolism: 52, 180
- Fatty acid biosynthesis: 49, 28
- Amino sugar and nucleotide sugar metabolism: 48, 91
- Drug metabolism - cytochrome P450: 48, 97
- Primary bile acid biosynthesis: 46, 25
- Tryptophan metabolism: 44, 61
- Glycosphingolipid biosynthesis - lacto and neolacto series: 43, 42
- Glycolysis / Gluconeogenesis: 42, 130
- Glycine, serine and threonine metabolism: 42, 75
- Pyruvate metabolism: 40, 84
- Valine, leucine and isoleucine degradation: 39, 63
- Steroid biosynthesis: 37, 32
- Fatty acid degradation: 36, 71
- Arachidonic acid metabolism: 36, 117
- Inositol phosphate metabolism: 35, 125
- Alanine, aspartate and glutamate metabolism: 35, 69
- N-Glycan biosynthesis: 35, 49
- Cysteine and methionine metabolism: 33, 64
- Fatty acid elongation: 32, 54
- Biosynthesis of unsaturated fatty acids: 31, 49
- Sphingolipid metabolism: 31, 74
- Glyoxylate and dicarboxylate metabolism: 30, 54
- One carbon pool by folate: 30, 35
- Drug metabolism - other enzymes: 30, 62
- Glutathione metabolism: 29, 93
- Carbon fixation pathways in prokaryotes: 28, 73
- Butanoate metabolism: 28, 50
- Pentose phosphate pathway: 26, 59
- Citrate cycle (TCA cycle): 26, 44
- Galactose metabolism: 26, 52
- Aminoacyl-tRNA biosynthesis: 26, 83
- Nicotinate and nicotinamide metabolism: 26, 52
- Methane metabolism: 25, 67
- Starch and sucrose metabolism: 25, 68
- Lysine degradation: 25, 62
- Ubiquinone and other terpenoid-quinone biosynthesis: 25, 22
- Fructose and mannose metabolism: 24, 68
- Porphyrin and chlorophyll metabolism: 24, 56
- Glycosphingolipid biosynthesis - ganglio series: 24, 15
- Folate biosynthesis: 24, 16
- beta-Alanine metabolism: 23, 44
- Propanoate metabolism: 22, 31
- Retinol metabolism: 22, 102
- Carbon fixation in photosynthetic organisms: 18, 62
- Glycerolipid metabolism: 18, 112
- Phenylalanine metabolism: 18, 36
- Various types of N-glycan biosynthesis: 18, 31
- Glycosaminoglycan degradation: 18, 21
- Terpenoid backbone biosynthesis: 17, 33
- Pantothenate and CoA biosynthesis: 17, 34
- Histidine metabolism: 17, 36
- Ether lipid metabolism: 16, 50
- Other types of O-glycan biosynthesis: 14, 23
- Vitamin B6 metabolism: 14, 16
- Pentose and glucuronate interconversions: 13, 40
- Selenocompound metabolism: 13, 20
- Caffeine metabolism: 12, 9
- Glycosylphosphatidylinositol(GPI)-anchor biosynthesis: 11, 19
- Mucin type O-Glycan biosynthesis: 10, 28
- Glycosphingolipid biosynthesis - globo series: 10, 15
- Nitrogen metabolism: 9, 31
- Glycosaminoglycan biosynthesis - heparan sulfate / heparin: 9, 10
- alpha-Linolenic acid metabolism: 9, 42
- Ascorbate and aldarate metabolism: 8, 30
- Taurine and hypotaurine metabolism: 8, 18
- Phenylalanine, tyrosine and tryptophan biosynthesis: 8, 10
- Sulfur metabolism: 8, 11
- Lysine biosynthesis: 8, 7
- Tropane, piperidine and pyridine alkaloid biosynthesis: 8, 15
- Glycosaminoglycan biosynthesis - chondroitin sulfate / dermatan sulfate: 8, 12
- Isoquinoline alkaloid biosynthesis: 7, 20
- Betalain biosynthesis: 7, 9
- Riboflavin metabolism: 7, 16
- Synthesis and degradation of ketone bodies: 6, 15
- Cyanoamino acid metabolism: 6, 15
- Valine, leucine and isoleucine biosynthesis: 6, 8
- Thiamine metabolism: 6, 5
- Lipoic acid metabolism: 6, 3
- Chloroalkane and chloroalkene degradation: 6, 5
- Benzoate degradation: 5, 6
- Biotin metabolism: 5, 3
- Aminobenzoate degradation: 4, 5
- D-Glutamine and D-glutamate metabolism: 4, 8
- Glucosinolate biosynthesis: 4, 9
- Styrene degradation: 4, 13
- Streptomycin biosynthesis: 4, 15
- Linoleic acid metabolism: 4, 50
- D-Arginine and D-ornithine metabolism: 3, 1
- Sesquiterpenoid and triterpenoid biosynthesis: 3, 4
- Zeatin biosynthesis: 3, 2
- Phenylpropanoid biosynthesis: 3, 1
- Steroid degradation: 2, 10
- Phosphonate and phosphinate metabolism: 2, 3
- Chlorocyclohexane and chlorobenzene degradation: 2, 1
- Caprolactam degradation: 2, 4
- Brassinosteroid biosynthesis: 2, 4
- Insect hormone biosynthesis: 1, 2
- Novobiocin biosynthesis: 1, 9
- Indole alkaloid biosynthesis: 1, 1
- Butirosin and neomycin biosynthesis: 1, 5
- Tetracycline biosynthesis: 1, 2
- Aflatoxin biosynthesis: 1, 2
- Polyketide sugar unit biosynthesis: 1, 2
- Biosynthesis of vancomycin group antibiotics: 1, 2
- Bisphenol degradation: 1, 3
- Fluorobenzoate degradation: 1, 1
- Carotenoid biosynthesis: 1, 1
- Biosynthesis of siderophore group nonribosomal peptides: 1, 3
- Dioxin degradation: 1, 0
- Xylene degradation: 1, 0
- Cutin, suberine and wax biosynthesis: 1, 2

Biomass reaction BIOMASS_REACTION: glycine + L-tyrosine zwitterion + L-aspartate(1-) + L-lysinium(1+) + L-threonine zwitterion + L-isoleucine zwitterion + L-leucine zwitterion + L-valine zwitterion + L-argininium(1+) + L-asparagine zwitterion + glutamate(1-) + L-glutamine zwitterion + L-proline + L-histidine zwitterion + L-alanine zwitterion + L-serine + L-cysteine zwitterion + L-methionine zwitterion + L-phenylalanine + L-tryptophan zwitterion + AMP + GMP(3-) + CMP + UMP(2-) + dAMP + dGMP(2-) + dCMP(2-) + dTMP + glycogen + ATP => ADP + phosphate + biomass